A KEGG organism pathway
Organism: Treponema pallidum subsp. pallidum DAL-1 (Prokaryotes > Bacteria > Spirochaetota > Treponema)
Genes are placed on KEGG's reference pathway by orthology. The organism may not use every step.

Reactions
* NADP+ => NADPH. 6-Phospho-D-gluconate + NADP+ <=> D-Ribulose 5-phosphate + CO2 + NADPH + H+ (R01528, EC 1.1.1.44). Catalysed by 6-phosphogluconate dehydrogenase: gnd (TPADAL_0331).
* NADP+ => NADPH. beta-D-Glucose 6-phosphate + NADP+ <=> D-Glucono-1,5-lactone 6-phosphate + NADPH + H+ (R02736, EC 1.1.1.363, 1.1.1.49). Catalysed by glucose-6-phosphate 1-dehydrogenase: zwf (TPADAL_0478).

Name of this pathway: Glutathione metabolism - Treponema pallidum subsp. pallidum DAL-1
KEGG pathway tpu00480
Class: Metabolism > Metabolism of other amino acids
